A KEGG organism pathway
Organism: Odoribacter splanchnicus (Prokaryotes > Bacteria > Bacteroidota > Odoribacter) (part 2 of 2)
Projected from a reference pathway through KEGG orthologs, so not all of it need apply to this organism.

[Further reactions]
Acetyl-CoA <=> Malonyl-CoA. ATP + Acetyl-CoA + HCO3- <=> ADP + Orthophosphate + Malonyl-CoA (R00742, EC 6.4.1.2). Catalysed by acetyl-CoA carboxylase, biotin carboxylase subunit: Odosp_2064.
cis-beta-D-Glucosyl-2-hydroxycinnamate <=> cis-2-Hydroxycinnamate. cis-beta-D-Glucosyl-2-hydroxycinnamate + H2O <=> cis-2-Hydroxycinnamate + D-Glucose (R04998, EC 3.2.1.21). Catalysed by beta-glucosidase: Odosp_2834.
Malonyl-CoA <=> Dodecanoyl-[acyl-carrier protein]. Malonyl-CoA + Acetyl-CoA <=> Dodecanoyl-[acyl-carrier protein] (R11671). Catalysed by 3-oxoacyl-[acyl-carrier protein] reductase: Odosp_0672, Odosp_0973; enoyl-[acyl-carrier protein] reductase I: Odosp_0765; [acyl-carrier-protein] S-malonyltransferase: Odosp_2999, Odosp_3508.
L-Aspartate <=> Oxaloacetate. L-Aspartate + 2-Oxoglutarate <=> Oxaloacetate + L-Glutamate (R00355, EC 2.6.1.1). Catalysed by aspartate aminotransferase: Odosp_2707, Odosp_3285.
Oxaloacetate <=> Phosphoenolpyruvate. ATP + Oxaloacetate <=> ADP + Phosphoenolpyruvate + CO2 (R00341, EC 4.1.1.49). Catalysed by phosphoenolpyruvate carboxykinase (ATP): Odosp_1900.
Pyruvate <=> Phosphoenolpyruvate. ATP + Pyruvate <=> ADP + Phosphoenolpyruvate (R00200, EC 2.7.1.40). Catalysed by pyruvate kinase: Odosp_1799.
Pyruvate <=> Acetyl-CoA. Pyruvate + CoA + NAD+ <=> Acetyl-CoA + CO2 + NADH + H+ (R00209, EC 1.2.1.104). Catalysed by dihydrolipoyl dehydrogenase: Odosp_2171.
Pyruvate <=> Acetyl-CoA. 2 Reduced ferredoxin + Acetyl-CoA + CO2 + 2 H+ <=> 2 Oxidized ferredoxin + Pyruvate + CoA (R01196, EC 1.2.7.1, 1.2.7.11). Catalysed by 2-oxoglutarate/2-oxoacid ferredoxin oxidoreductase subunit alpha: Odosp_2299, Odosp_3201; 2-oxoglutarate/2-oxoacid ferredoxin oxidoreductase subunit beta: Odosp_2298, Odosp_3200; pyruvate-ferredoxin/flavodoxin oxidoreductase: Odosp_0176.
L-Tyrosine <=> 3-(4-Hydroxyphenyl)pyruvate. L-Tyrosine + 2-Oxoglutarate <=> 3-(4-Hydroxyphenyl)pyruvate + L-Glutamate (R00734, EC 2.6.1.1, 2.6.1.9). Catalysed by aspartate aminotransferase: Odosp_2707, Odosp_3285; histidinol-phosphate aminotransferase: Odosp_2101, Odosp_3549.
Dimethylallyl diphosphate <=> tRNA containing 6-isopentenyladenosine. Dimethylallyl diphosphate + tRNA adenine <=> Diphosphate + tRNA containing 6-isopentenyladenosine (R01122, EC 2.5.1.75). Catalysed by tRNA dimethylallyltransferase: Odosp_0517, Odosp_1803.
Dimethylallyl diphosphate <=> 1-Hydroxy-2-methyl-2-butenyl 4-diphosphate. Dimethylallyl diphosphate + 2 Oxidized ferredoxin + H2O <=> 1-Hydroxy-2-methyl-2-butenyl 4-diphosphate + 2 Reduced ferredoxin + 2 H+ (R08210, EC 1.17.7.4). Catalysed by 4-hydroxy-3-methylbut-2-en-1-yl diphosphate reductase: Odosp_0361.
Menaquinone <=> Menaquinol. Menaquinone + H+ + NADH <=> Menaquinol + NAD+ (R02964, EC 1.6.5.2). Catalysed by NAD(P)H dehydrogenase (quinone): Odosp_1747.
Phylloquinol <=> Phylloquinone. Phylloquinone + NADH + H+ <=> Phylloquinol + NAD+ (R03816, EC 1.6.5.2). Catalysed by NAD(P)H dehydrogenase (quinone): Odosp_1747.
2-Oxoglutarate <=> Succinyl-CoA. 2 Reduced ferredoxin + Succinyl-CoA + CO2 + 2 H+ <=> 2 Oxidized ferredoxin + 2-Oxoglutarate + CoA (R01197, EC 1.2.7.11, 1.2.7.3). Catalysed by 2-oxoglutarate/2-oxoacid ferredoxin oxidoreductase subunit alpha: Odosp_2299, Odosp_3201; 2-oxoglutarate/2-oxoacid ferredoxin oxidoreductase subunit beta: Odosp_2298, Odosp_3200; 2-oxoglutarate ferredoxin oxidoreductase subunit delta: Odosp_3202; 2-oxoglutarate ferredoxin oxidoreductase subunit gamma: Odosp_3199.
2-Oxoglutarate <=> Succinyl-CoA. 2-Oxoglutarate + CoA + NAD+ <=> Succinyl-CoA + CO2 + NADH + H+ (R08549, EC 1.2.1.105). Catalysed by dihydrolipoyl dehydrogenase: Odosp_2171.
L-Glutamate <=> 2-Oxoglutarate. 2 L-Glutamate + NADP+ <=> L-Glutamine + 2-Oxoglutarate + NADPH + H+ (R00114, EC 1.4.1.13). Catalysed by glutamate synthase (NADPH) small chain: Odosp_1327.
N-Acetyl-L-glutamate <=> N-Acetyl-L-glutamate 5-phosphate. ATP + N-Acetyl-L-glutamate <=> ADP + N-Acetyl-L-glutamate 5-phosphate (R02649, EC 2.7.2.8). Catalysed by acetylglutamate kinase: Odosp_2810.
3-Phospho-D-glycerate <=> 3-Phospho-D-glyceroyl phosphate. ATP + 3-Phospho-D-glycerate <=> ADP + 3-Phospho-D-glyceroyl phosphate (R01512, EC 2.7.2.3). Catalysed by phosphoglycerate kinase: Odosp_2831.
3-Phospho-D-glycerate <=> 3-Phosphonooxypyruvate. 3-Phospho-D-glycerate + NAD+ <=> 3-Phosphonooxypyruvate + NADH + H+ (R01513, EC 1.1.1.95). Catalysed by D-3-phosphoglycerate dehydrogenase / 2-oxoglutarate reductase: Odosp_1789.
L-Serine <=> Pyruvate. L-Serine <=> Pyruvate + Ammonia (R00220, EC 4.3.1.17, 4.3.1.19). Catalysed by L-serine dehydratase: Odosp_0658; threonine dehydratase: Odosp_2900.
O-Phospho-L-serine <=> 3-Phosphonooxypyruvate. O-Phospho-L-serine + 2-Oxoglutarate <=> 3-Phosphonooxypyruvate + L-Glutamate (R04173, EC 2.6.1.52). Catalysed by phosphoserine aminotransferase: Odosp_1790.
L-Cystathionine <=> L-Homocysteine. L-Cystathionine + H2O <=> L-Homocysteine + Ammonia + Pyruvate (R01286, EC 4.4.1.13). Catalysed by cysteine-S-conjugate beta-lyase: Odosp_1390.
L-Homocysteine <=> L-Methionine. 5-Methyltetrahydrofolate + L-Homocysteine <=> Tetrahydrofolate + L-Methionine (R00946, EC 2.1.1.13). Catalysed by 5-methyltetrahydrofolate--homocysteine methyltransferase: Odosp_3416.
2-(2'-Methylthio)ethylmalic acid <=> 3-(2'-Methylthio)ethylmalic acid (R08620, EC 4.2.1.170). Catalysed by 3-isopropylmalate/(R)-2-methylmalate dehydratase large subunit: Odosp_0924, Odosp_2903.
2-Oxo-5-methylthiopentanoic acid <=> Homomethionine. 2-Oxo-5-methylthiopentanoic acid + L-Amino acid <=> Homomethionine + 2-Oxo acid (R08622, EC 2.6.1.-). Catalysed by branched-chain amino acid aminotransferase: Odosp_0693, Odosp_2247.
D-Glycerate <=> 2-Phospho-D-glycerate. D-Glycerate + ATP <=> 2-Phospho-D-glycerate + ADP (R08572, EC 2.7.1.165). Catalysed by glycerate 2-kinase: Odosp_0468.
2-Phospho-D-glycerate <=> Phosphoenolpyruvate. 2-Phospho-D-glycerate <=> Phosphoenolpyruvate + H2O (R00658, EC 4.2.1.11). Catalysed by enolase 1/2/3: Odosp_2302.
2-Phospho-D-glycerate <=> 3-Phospho-D-glycerate (R01518, EC 5.4.2.11, 5.4.2.12). Catalysed by 2,3-bisphosphoglycerate-dependent phosphoglycerate mutase: Odosp_0705; 2,3-bisphosphoglycerate-independent phosphoglycerate mutase: Odosp_3352.
Ammonia <=> Carbamoyl phosphate. ATP + Ammonia + HCO3- <=> ADP + Carbamoyl phosphate + H2O (R00150, EC 2.7.2.2). Catalysed by carbamate kinase: Odosp_1845.
Ammonia <=> L-Glutamine. L-Glutamine + H2O <=> L-Glutamate + Ammonia (R00256, EC 3.5.1.2, 6.3.5.5). Catalysed by glutaminase: Odosp_0379, Odosp_1505; carbamoyl-phosphate synthase large subunit: Odosp_0124, Odosp_0945, Odosp_2745; carbamoyl-phosphate synthase small subunit: Odosp_2744.
ATP + Glycerol <=> ADP + sn-Glycerol 3-phosphate (R00847, EC 2.7.1.30). Catalysed by glycerol kinase: Odosp_3322.
CDP-diacylglycerol <=> Phosphatidylserine. CDP-diacylglycerol + L-Serine <=> CMP + Phosphatidylserine (R01800, EC 2.7.8.8). Catalysed by CDP-diacylglycerol---serine O-phosphatidyltransferase: Odosp_3130.
Phosphatidylserine <=> Phosphatidylethanolamine. Phosphatidylserine <=> Phosphatidylethanolamine + CO2 (R02055, EC 4.1.1.65). Catalysed by phosphatidylserine decarboxylase: Odosp_0508.
Phosphatidate <=> CDP-diacylglycerol. CTP + Phosphatidate <=> Diphosphate + CDP-diacylglycerol (R01799, EC 2.7.7.41). Catalysed by phosphatidate cytidylyltransferase: Odosp_0509.
1,2-Diacyl-sn-glycerol <=> Phosphatidate. ATP + 1,2-Diacyl-sn-glycerol <=> ADP + Phosphatidate (R02240, EC 2.7.1.107). Catalysed by diacylglycerol kinase (ATP): Odosp_1574.
Phosphatidylcholine <=> (9Z,12Z,15Z)-Octadecatrienoic acid. Phosphatidylcholine + H2O <=> 1-Acyl-sn-glycero-3-phosphocholine + (9Z,12Z,15Z)-Octadecatrienoic acid (R07859, EC 3.1.1.4). Catalysed by phospholipase A1/A2: Odosp_0397.
Phosphatidylcholine <=> (9Z,12Z,15Z)-Octadecatrienoic acid. Phosphatidylcholine + H2O <=> 2-Acyl-sn-glycero-3-phosphocholine + (9Z,12Z,15Z)-Octadecatrienoic acid (R07860, EC 3.1.1.32). Catalysed by phospholipase A1/A2: Odosp_0397.
L-Ornithine <=> L-Glutamate 5-semialdehyde. L-Ornithine + 2-Oxoglutarate <=> L-Glutamate 5-semialdehyde + L-Glutamate (R00667, EC 2.6.1.13). Catalysed by ornithine--oxo-acid transaminase: Odosp_1414.
N-Acetyl-L-glutamate 5-semialdehyde <=> N-Acetyl-L-glutamate 5-phosphate. N-Acetyl-L-glutamate 5-semialdehyde + Orthophosphate + NADP+ <=> N-Acetyl-L-glutamate 5-phosphate + NADPH + H+ (R03443, EC 1.2.1.38). Catalysed by N-acetyl-gamma-glutamyl-phosphate reductase: Odosp_2808.
sn-Glycerol 3-phosphate <=> Glycerone phosphate. sn-Glycerol 3-phosphate + NAD+ <=> Glycerone phosphate + NADH + H+ (R00842, EC 1.1.1.94). Catalysed by glycerol-3-phosphate dehydrogenase (NAD(P)+): Odosp_1679.
sn-Glycerol 3-phosphate <=> Glycerone phosphate. sn-Glycerol 3-phosphate + NADP+ <=> Glycerone phosphate + NADPH + H+ (R00844, EC 1.1.1.94). Catalysed by glycerol-3-phosphate dehydrogenase (NAD(P)+): Odosp_1679.
sn-Glycerol 3-phosphate <=> Glycerone phosphate. sn-Glycerol 3-phosphate + FAD <=> Glycerone phosphate + FADH2 (R00848, EC 1.1.5.3). Catalysed by glycerol-3-phosphate dehydrogenase: Odosp_3321, Odosp_3326; glycerol-3-phosphate dehydrogenase subunit B: Odosp_3327; glycerol-3-phosphate dehydrogenase subunit C: Odosp_3328.
D-Ribulose 5-phosphate <=> D-Xylulose 5-phosphate (R01529, EC 5.1.3.1). Catalysed by ribulose-phosphate 3-epimerase: Odosp_0248.
2-Polyprenyl-6-methoxy-1,4-benzoquinone <=> 2-Polyprenyl-3-methyl-6-methoxy-1,4-benzoquinone. 2-Polyprenyl-6-methoxy-1,4-benzoquinone + S-Adenosyl-L-methionine <=> 2-Polyprenyl-3-methyl-6-methoxy-1,4-benzoquinone + S-Adenosyl-L-homocysteine (R08774). Catalysed by demethylmenaquinone methyltransferase / 2-methoxy-6-polyprenyl-1,4-benzoquinol methylase: Odosp_0149.
D-Fructose 6-phosphate <=> D-Fructose 1,6-bisphosphate. ATP + D-Fructose 6-phosphate <=> ADP + D-Fructose 1,6-bisphosphate (R00756, EC 2.7.1.11). Catalysed by 6-phosphofructokinase 1: Odosp_0362; ATP-dependent phosphofructokinase / diphosphate-dependent phosphofructokinase: Odosp_0661, Odosp_3249.
D-Fructose 1,6-bisphosphate <=> Glycerone phosphate + D-Glyceraldehyde 3-phosphate (R01068, EC 4.1.2.13). Catalysed by fructose-bisphosphate aldolase, class II: Odosp_2879; fructose-bisphosphate aldolase, class I: Odosp_0706.
D-Glyceraldehyde 3-phosphate <=> Glycerone phosphate (R01015, EC 5.3.1.1). Catalysed by triosephosphate isomerase (TIM): Odosp_1121.
D-Glyceraldehyde 3-phosphate <=> 3-Phospho-D-glyceroyl phosphate. D-Glyceraldehyde 3-phosphate + Orthophosphate + NAD+ <=> 3-Phospho-D-glyceroyl phosphate + NADH + H+ (R01061, EC 1.2.1.12). Catalysed by glyceraldehyde 3-phosphate dehydrogenase (phosphorylating): Odosp_0046, Odosp_0048.
D-Glyceraldehyde 3-phosphate + D-Fructose 6-phosphate <=> D-Erythrose 4-phosphate + D-Xylulose 5-phosphate. D-Fructose 6-phosphate + D-Glyceraldehyde 3-phosphate <=> D-Erythrose 4-phosphate + D-Xylulose 5-phosphate (R01067, EC 2.2.1.1). Catalysed by transketolase: Odosp_0864.
D-Glyceraldehyde 3-phosphate + Sedoheptulose 7-phosphate <=> D-Xylulose 5-phosphate + D-Ribose 5-phosphate. Sedoheptulose 7-phosphate + D-Glyceraldehyde 3-phosphate <=> D-Ribose 5-phosphate + D-Xylulose 5-phosphate (R01641, EC 2.2.1.1). Catalysed by transketolase: Odosp_0864.
D-Ribose 5-phosphate <=> 5-Phospho-alpha-D-ribose 1-diphosphate. ATP + D-Ribose 5-phosphate <=> AMP + 5-Phospho-alpha-D-ribose 1-diphosphate (R01049, EC 2.7.6.1). Catalysed by ribose-phosphate pyrophosphokinase: Odosp_2644.
D-Ribose 5-phosphate <=> D-Ribulose 5-phosphate (R01056, EC 5.3.1.6). Catalysed by ribose 5-phosphate isomerase B: Odosp_2846.
D-Glyceraldehyde 3-phosphate + Sedoheptulose 7-phosphate <=> D-Erythrose 4-phosphate + D-Fructose 6-phosphate. Sedoheptulose 7-phosphate + D-Glyceraldehyde 3-phosphate <=> D-Erythrose 4-phosphate + D-Fructose 6-phosphate (R08575, EC 2.2.1.2). Catalysed by transaldolase: Odosp_1854.
D-Fructose 6-phosphate <=> D-Fructose 1,6-bisphosphate. D-Fructose 1,6-bisphosphate + H2O <=> D-Fructose 6-phosphate + Orthophosphate (R00762, EC 3.1.3.11). Catalysed by fructose-1,6-bisphosphatase I: Odosp_2479.
D-Fructose 6-phosphate <=> D-Fructose 1,6-bisphosphate. Diphosphate + D-Fructose 6-phosphate <=> Orthophosphate + D-Fructose 1,6-bisphosphate (R00764, EC 2.7.1.90). Catalysed by ATP-dependent phosphofructokinase / diphosphate-dependent phosphofructokinase: Odosp_0661, Odosp_3249.
2-Oxoadipate <=> Glutaryl-CoA. 2-Oxoadipate + CoA + NAD+ <=> Glutaryl-CoA + CO2 + NADH + H+ (R01933, EC 1.2.1.-). Catalysed by dihydrolipoyl dehydrogenase: Odosp_2171.
Indole <=> L-Tryptophan. L-Serine + Indole <=> L-Tryptophan + H2O (R00674, EC 4.2.1.20). Catalysed by tryptophan synthase alpha chain: Odosp_0788; tryptophan synthase beta chain: Odosp_0833; tryptophan synthase beta chain: Odosp_3244.
meso-2,6-Diaminoheptanedioate <=> L-2-Amino-6-oxoheptanedioate. meso-2,6-Diaminoheptanedioate + NADP+ + H2O <=> L-2-Amino-6-oxoheptanedioate + Ammonia + NADPH + H+ (R02755, EC 1.4.1.16). Catalysed by diaminopimelate dehydrogenase: Odosp_1546.
L-Arginine <=> L-Citrulline. L-Arginine + H2O <=> L-Citrulline + Ammonia (R00552, EC 3.5.3.6). Catalysed by arginine deiminase: Odosp_0151.
L-Arginine <=> Agmatine. L-Arginine <=> Agmatine + CO2 (R00566, EC 4.1.1.19). Catalysed by arginine decarboxylase: Odosp_2583.
Agmatine <=> N1-[(S)-3-amino-3-carboxypropyl]agmatine. N1-[(S)-3-amino-3-carboxypropyl]agmatine + NADP+ + H2O <=> Agmatine + L-Aspartate 4-semialdehyde + NADPH + H+ (R13291, EC 1.5.1.55). Catalysed by carboxyaminopropylagmatine dehydrogenase: Odosp_1637.
N1-[(S)-3-amino-3-carboxypropyl]agmatine <=> N1-(3-Aminopropyl)agmatine. N1-[(S)-3-amino-3-carboxypropyl]agmatine <=> N1-(3-Aminopropyl)agmatine + CO2 (R13284, EC 4.1.1.127). Catalysed by carboxyaminopropylagmatine decarboxylase: Odosp_1636.
N1-(3-Aminopropyl)agmatine <=> Spermidine. N1-(3-Aminopropyl)agmatine + H2O <=> Spermidine + Urea (R10347, EC 3.5.3.24). Catalysed by N1-aminopropylagmatine ureohydrolase: Odosp_2566.
Prephenate <=> 3-(4-Hydroxyphenyl)pyruvate. Prephenate + NAD+ <=> 3-(4-Hydroxyphenyl)pyruvate + CO2 + NADH + H+ (R01728, EC 1.3.1.12). Catalysed by prephenate dehydrogenase: Odosp_2720.
(S)-Malate <=> Fumarate. (S)-Malate <=> Fumarate + H2O (R01082, EC 4.2.1.2). Catalysed by fumarate hydratase, class I: Odosp_0532.
D-Glucose 1-phosphate <=> alpha-D-Glucose 6-phosphate (R00959, EC 5.4.2.2). Catalysed by phosphoglucomutase: Odosp_1923.
alpha-D-Glucose 6-phosphate <=> beta-D-Glucose 6-phosphate (R02739, EC 5.3.1.9). Catalysed by glucose-6-phosphate isomerase: Odosp_0660.
beta-D-Glucose 6-phosphate <=> D-Glucono-1,5-lactone 6-phosphate. beta-D-Glucose 6-phosphate + NADP+ <=> D-Glucono-1,5-lactone 6-phosphate + NADPH + H+ (R02736, EC 1.1.1.363, 1.1.1.49). Catalysed by glucose-6-phosphate 1-dehydrogenase: Odosp_2188.
D-Glucono-1,5-lactone 6-phosphate <=> 6-Phospho-D-gluconate. D-Glucono-1,5-lactone 6-phosphate + H2O <=> 6-Phospho-D-gluconate (R02035, EC 3.1.1.31). Catalysed by 6-phosphogluconolactonase: Odosp_1837.
6-Phospho-D-gluconate <=> D-Ribulose 5-phosphate. 6-Phospho-D-gluconate + NADP+ <=> D-Ribulose 5-phosphate + CO2 + NADPH + H+ (R01528, EC 1.1.1.44). Catalysed by 6-phosphogluconate dehydrogenase: Odosp_2189.
6-Phospho-D-gluconate <=> D-Ribulose 5-phosphate. 6-Phospho-D-gluconate + NAD+ <=> D-Ribulose 5-phosphate + CO2 + NADH + H+ (R10221, EC 1.1.1.343). Catalysed by 6-phosphogluconate dehydrogenase: Odosp_2189.
beta-D-Glucose 6-phosphate <=> D-Glucono-1,5-lactone 6-phosphate. beta-D-Glucose 6-phosphate + NAD+ <=> D-Glucono-1,5-lactone 6-phosphate + NADH + H+ (R10907, EC 1.1.1.363). Catalysed by glucose-6-phosphate 1-dehydrogenase: Odosp_2188.
alpha-D-Glucose 6-phosphate <=> beta-D-Fructose 6-phosphate (R02740, EC 5.3.1.9). Catalysed by glucose-6-phosphate isomerase: Odosp_0660.
alpha-D-Glucose 6-phosphate <=> D-Fructose 6-phosphate (R13199, EC 5.3.1.9). Catalysed by glucose-6-phosphate isomerase: Odosp_0660.
D-Glucose 1-phosphate <=> D-Glucose 6-phosphate (R08639, EC 5.4.2.2). Catalysed by phosphoglucomutase: Odosp_1923.
D-Glucose 6-phosphate <=> D-Glucose. ATP + D-Glucose <=> ADP + D-Glucose 6-phosphate (R00299, EC 2.7.1.2). Catalysed by glucokinase: Odosp_0166, Odosp_2186.
D-Glucose 6-phosphate <=> D-Fructose 6-phosphate (R00771, EC 5.3.1.9). Catalysed by glucose-6-phosphate isomerase: Odosp_0660.
1D-myo-Inositol 3-phosphate <=> myo-Inositol. 1D-myo-Inositol 3-phosphate + H2O <=> myo-Inositol + Orthophosphate (R01187, EC 3.1.3.25). Catalysed by myo-inositol-1(or 4)-monophosphatase: Odosp_0598.
Starch <=> D-Glucose 1-phosphate. Starch + Orthophosphate <=> Amylose + D-Glucose 1-phosphate (R02111, EC 2.4.1.1). Catalysed by glycogen phosphorylase/synthase: Odosp_0296.
Starch <=> Maltose + Dextrin. Starch <=> Dextrin + Maltose (R02112, EC 3.2.1.1). Catalysed by alpha-amylase: Odosp_0281; alpha-amylase: Odosp_0295.
Maltodextrin <=> Maltose. Maltodextrin + H2O <=> Maltose (R11262, EC 3.2.1.1). Catalysed by alpha-amylase: Odosp_0281; alpha-amylase: Odosp_0295.
Succinate <=> Fumarate. Quinone + Succinate <=> Hydroquinone + Fumarate (R02164, EC 1.3.5.1). Catalysed by succinate dehydrogenase flavoprotein subunit: Odosp_3236; succinate dehydrogenase iron-sulfur subunit: Odosp_3235; succinate dehydrogenase cytochrome b subunit: Odosp_3237.
L-Threonine <=> Glycine. L-Threonine <=> Glycine + Acetaldehyde (R00751, EC 4.1.2.48). Catalysed by threonine aldolase: Odosp_0286.
L-Threonine <=> 2-Oxobutanoate. L-Threonine <=> 2-Oxobutanoate + Ammonia (R00996, EC 4.3.1.19). Catalysed by threonine dehydratase: Odosp_2900.
Aminofructose 6-phosphate <=> Iminoerythrose 4-phosphate. Aminofructose 6-phosphate + D-Ribose 5-phosphate <=> Iminoerythrose 4-phosphate + Sedoheptulose 7-phosphate (R06590, EC 2.2.1.1). Catalysed by transketolase: Odosp_0864.
AMP <=> ADP. ATP + AMP <=> 2 ADP (R00127, EC 2.7.4.3). Catalysed by adenylate kinase: Odosp_0881.
IMP <=> 1-(5'-Phosphoribosyl)-5-formamido-4-imidazolecarboxamide. IMP + H2O <=> 1-(5'-Phosphoribosyl)-5-formamido-4-imidazolecarboxamide (R01127, EC 3.5.4.10). Catalysed by phosphoribosylaminoimidazolecarboxamide formyltransferase / IMP cyclohydrolase: Odosp_0727.
IMP <=> Xanthosine 5'-phosphate. IMP + NAD+ + H2O <=> Xanthosine 5'-phosphate + NADH + H+ (R01130, EC 1.1.1.205). Catalysed by IMP dehydrogenase: Odosp_0653.
Xanthosine 5'-phosphate <=> Xanthine. Xanthosine 5'-phosphate + Diphosphate <=> Xanthine + 5-Phospho-alpha-D-ribose 1-diphosphate (R02142, EC 2.4.2.8). Catalysed by hypoxanthine phosphoribosyltransferase: Odosp_2093.
Xanthosine 5'-phosphate <=> Xanthosine. Xanthosine 5'-phosphate + H2O <=> Xanthosine + Orthophosphate (R02719, EC 3.1.3.5). Catalysed by 5'-nucleotidase / UDP-sugar diphosphatase: Odosp_1235.
Xanthosine <=> Xanthine. Xanthosine + Orthophosphate <=> Xanthine + alpha-D-Ribose 1-phosphate (R02297, EC 2.4.2.1). Catalysed by purine-nucleoside phosphorylase: Odosp_3101.
L-Asparagine <=> L-Aspartate. ATP + L-Aspartate + Ammonia <=> AMP + Diphosphate + L-Asparagine (R00483, EC 6.3.1.1). Catalysed by aspartate--ammonia ligase: Odosp_2167.
L-Asparagine <=> L-Aspartate. L-Asparagine + H2O <=> L-Aspartate + Ammonia (R00485, EC 3.5.1.1). Catalysed by L-asparaginase: Odosp_0665, Odosp_2824.
Sulfate <=> Adenylyl sulfate. ATP + Sulfate <=> Diphosphate + Adenylyl sulfate (R00529, EC 2.7.7.4). Catalysed by sulfate adenylyltransferase subunit 1: Odosp_0561; sulfate adenylyltransferase subunit 2: Odosp_0562.
L-Asparagine <=> L-Aspartate. ATP + L-Aspartate + L-Glutamine + H2O <=> AMP + Diphosphate + L-Asparagine + L-Glutamate (R00578, EC 6.3.5.4). Catalysed by asparagine synthase (glutamine-hydrolysing): Odosp_0954.
N-Acetylornithine <=> L-Ornithine. N-Acetylornithine + H2O <=> Acetate + L-Ornithine (R00669, EC 3.5.1.16). Catalysed by acetylornithine deacetylase: Odosp_2811.
5-Phosphoribosylamine <=> 5-Phospho-alpha-D-ribose 1-diphosphate. 5-Phosphoribosylamine + Diphosphate + L-Glutamate <=> L-Glutamine + 5-Phospho-alpha-D-ribose 1-diphosphate + H2O (R01072, EC 2.4.2.14). Catalysed by amidophosphoribosyltransferase: Odosp_1210, Odosp_3079.
L-Leucine <=> 4-Methyl-2-oxopentanoate. L-Leucine + 2-Oxoglutarate <=> 4-Methyl-2-oxopentanoate + L-Glutamate (R01090, EC 2.6.1.42). Catalysed by branched-chain amino acid aminotransferase: Odosp_0693, Odosp_2247.
Butanoyl-CoA <=> Crotonoyl-CoA. Butanoyl-CoA + FAD <=> FADH2 + Crotonoyl-CoA (R01175, EC 1.3.8.1). Catalysed by butyryl-CoA dehydrogenase: Odosp_2054, Odosp_3179.
alpha-D-Glucose <=> beta-D-Glucose (R01602, EC 5.1.3.3). Catalysed by aldose 1-epimerase: Odosp_0032, Odosp_0235, Odosp_2084.
beta-D-Glucose <=> beta-D-Glucose 6-phosphate. ATP + beta-D-Glucose <=> ADP + beta-D-Glucose 6-phosphate (R01600, EC 2.7.1.2). Catalysed by glucokinase: Odosp_0166, Odosp_2186.
alpha-D-Glucose <=> alpha-D-Glucose 6-phosphate. ATP + alpha-D-Glucose <=> ADP + alpha-D-Glucose 6-phosphate (R01786, EC 2.7.1.2). Catalysed by glucokinase: Odosp_0166, Odosp_2186.
N-Acetylornithine <=> N-Acetyl-L-glutamate 5-semialdehyde. N-Acetylornithine + 2-Oxoglutarate <=> N-Acetyl-L-glutamate 5-semialdehyde + L-Glutamate (R02283, EC 2.6.1.11). Catalysed by acetylornithine/N-succinyldiaminopimelate aminotransferase: Odosp_2809.
Prunasin <=> Mandelonitrile. Prunasin + H2O <=> Mandelonitrile + D-Glucose (R02558, EC 3.2.1.21). Catalysed by beta-glucosidase: Odosp_2834.
Prunasin <=> Amygdalin. Prunasin + D-Glucose <=> Amygdalin + H2O (R02985, EC 3.2.1.21). Catalysed by beta-glucosidase: Odosp_2834.
(S)-3-Hydroxybutanoyl-CoA <=> Crotonoyl-CoA. (S)-3-Hydroxybutanoyl-CoA <=> Crotonoyl-CoA + H2O (R03026, EC 4.2.1.150). Catalysed by short-chain-enoyl-CoA hydratase: Odosp_3182.
(S)-2-Methylbutanoyl-CoA <=> 2-Methylbut-2-enoyl-CoA. (S)-2-Methylbutanoyl-CoA + Acceptor <=> 2-Methylbut-2-enoyl-CoA + Reduced acceptor (R03172, EC 1.3.8.1). Catalysed by butyryl-CoA dehydrogenase: Odosp_2054, Odosp_3179.
5-Phosphoribosylamine <=> 5'-Phosphoribosylglycinamide. ATP + 5-Phosphoribosylamine + Glycine <=> ADP + Orthophosphate + 5'-Phosphoribosylglycinamide (R04144, EC 6.3.4.13). Catalysed by phosphoribosylamine---glycine ligase: Odosp_2180.
5'-Phosphoribosylglycinamide <=> 5'-Phosphoribosyl-N-formylglycinamide. 10-Formyltetrahydrofolate + 5'-Phosphoribosylglycinamide <=> Tetrahydrofolate + 5'-Phosphoribosyl-N-formylglycinamide (R04325, EC 2.1.2.2). Catalysed by phosphoribosylglycinamide formyltransferase 1: Odosp_2972.
5'-Phosphoribosyl-N-formylglycinamide <=> 2-(Formamido)-N1-(5'-phosphoribosyl)acetamidine. ATP + 5'-Phosphoribosyl-N-formylglycinamide + L-Glutamine + H2O <=> ADP + Orthophosphate + 2-(Formamido)-N1-(5'-phosphoribosyl)acetamidine + L-Glutamate (R04463, EC 6.3.5.3). Catalysed by phosphoribosylformylglycinamidine synthase: Odosp_0565.
2-(Formamido)-N1-(5'-phosphoribosyl)acetamidine <=> Aminoimidazole ribotide. ATP + 2-(Formamido)-N1-(5'-phosphoribosyl)acetamidine <=> ADP + Orthophosphate + Aminoimidazole ribotide (R04208, EC 6.3.3.1). Catalysed by phosphoribosylformylglycinamidine cyclo-ligase: Odosp_3215.
5-Carboxyamino-1-(5-phospho-D-ribosyl)imidazole <=> 1-(5-Phospho-D-ribosyl)-5-amino-4-imidazolecarboxylate (R07405, EC 5.4.99.18). Catalysed by 5-(carboxyamino)imidazole ribonucleotide mutase: Odosp_2092.
1-(5-Phospho-D-ribosyl)-5-amino-4-imidazolecarboxylate <=> 1-(5'-Phosphoribosyl)-5-amino-4-(N-succinocarboxamide)-imidazole. ATP + 1-(5-Phospho-D-ribosyl)-5-amino-4-imidazolecarboxylate + L-Aspartate <=> ADP + Orthophosphate + 1-(5'-Phosphoribosyl)-5-amino-4-(N-succinocarboxamide)-imidazole (R04591, EC 6.3.2.6). Catalysed by phosphoribosylaminoimidazole-succinocarboxamide synthase: Odosp_0240.
1-(5'-Phosphoribosyl)-5-amino-4-(N-succinocarboxamide)-imidazole <=> 1-(5'-Phosphoribosyl)-5-amino-4-imidazolecarboxamide. 1-(5'-Phosphoribosyl)-5-amino-4-(N-succinocarboxamide)-imidazole <=> Fumarate + 1-(5'-Phosphoribosyl)-5-amino-4-imidazolecarboxamide (R04559, EC 4.3.2.2). Catalysed by adenylosuccinate lyase: Odosp_0915.
1-(5'-Phosphoribosyl)-5-amino-4-imidazolecarboxamide <=> 1-(5'-Phosphoribosyl)-5-formamido-4-imidazolecarboxamide. 10-Formyltetrahydrofolate + 1-(5'-Phosphoribosyl)-5-amino-4-imidazolecarboxamide <=> Tetrahydrofolate + 1-(5'-Phosphoribosyl)-5-formamido-4-imidazolecarboxamide (R04560, EC 2.1.2.3). Catalysed by phosphoribosylaminoimidazolecarboxamide formyltransferase / IMP cyclohydrolase: Odosp_0727.
2-Octaprenyl-6-methoxy-1,4-benzoquinone <=> 2-Octaprenyl-3-methyl-6-methoxy-1,4-benzoquinone. 2-Octaprenyl-6-methoxy-1,4-benzoquinone + S-Adenosyl-L-methionine <=> 2-Octaprenyl-3-methyl-6-methoxy-1,4-benzoquinone + S-Adenosyl-L-homocysteine (R04990). Catalysed by demethylmenaquinone methyltransferase / 2-methoxy-6-polyprenyl-1,4-benzoquinol methylase: Odosp_0149.
UDP-glucose <=> Amylose. UDP-glucose + Amylose <=> UDP + Amylose (R00292, EC 2.4.1.11). Catalysed by glycogen phosphorylase/synthase: Odosp_0296.
D-Fructose <=> D-Fructose 6-phosphate. ATP + D-Fructose <=> ADP + D-Fructose 6-phosphate (R00760, EC 2.7.1.4). Catalysed by fructokinase: Odosp_0577.
Sucrose <=> D-Fructose. Sucrose + H2O <=> D-Fructose + D-Glucose (R00801, EC 3.2.1.20). Catalysed by alpha-glucosidase: Odosp_3663.
Enzyme N6-(dihydrolipoyl)lysine + NAD+ <=> Enzyme N6-(lipoyl)lysine + NADH + H+ (R07618, EC 1.8.1.4). Catalysed by dihydrolipoyl dehydrogenase: Odosp_2171.

[Other genes on the map]
Odosp_3641: pyruvate, phosphate dikinase [K01006; EC 2.7.9.1]

The pathway described above: Biosynthesis of secondary metabolites - Odoribacter splanchnicus
KEGG pathway osp01110

[Modules complete in this genome]
Lysine biosynthesis, DAP aminotransferase pathway, aspartate => lysine (M00527)
Valine/isoleucine biosynthesis, pyruvate => valine / 2-oxobutanoate => isoleucine (M00019)
Tryptophan biosynthesis, chorismate => tryptophan (M00023)
Histidine biosynthesis, PRPP => histidine (M00026)
Pantothenate biosynthesis, valine/L-aspartate => pantothenate (M00119)
Leucine biosynthesis, 2-oxoisovalerate => 2-oxoisocaproate (M00432)
dTDP-L-Rha biosynthesis, Glc-1P => dTDP-L-Rha (M00793)

[Related pathways]
Glycolysis / Gluconeogenesis; Citrate cycle (TCA cycle); Pentose phosphate pathway; Ascorbate and aldarate metabolism; Ubiquinone and other terpenoid-quinone biosynthesis; Arginine biosynthesis; Purine metabolism; Alanine, aspartate and glutamate metabolism; Glycine, serine and threonine metabolism; Monobactam biosynthesis; Cysteine and methionine metabolism; Valine, leucine and isoleucine degradation; Valine, leucine and isoleucine biosynthesis; Lysine biosynthesis; Histidine metabolism; Tryptophan metabolism; Phenylalanine, tyrosine and tryptophan biosynthesis; Novobiocin biosynthesis; Phosphonate and phosphinate metabolism; Cyanoamino acid metabolism; Starch and sucrose metabolism; Streptomycin biosynthesis; Polyketide sugar unit biosynthesis; Acarbose and validamycin biosynthesis; Glycerophospholipid metabolism; alpha-Linolenic acid metabolism; Glyoxylate and dicarboxylate metabolism; Butanoate metabolism; Riboflavin metabolism; Pantothenate and CoA biosynthesis; Porphyrin metabolism; Terpenoid backbone biosynthesis; Biosynthesis of various plant secondary metabolites
